A KEGG organism pathway
Organism: Hydrogenophaga sp. BPS33 (Prokaryotes > Bacteria > Betaproteobacteria > Hydrogenophaga)
The steps and any description are KEGG's general ones. This genome's genes are matched to them by orthology.

Reaction sequence 1:
Step 1: L-Serine => O-Acetyl-L-serine. L-Serine + Acetyl-CoA <=> O-Acetyl-L-serine + CoA (R00586, EC 2.3.1.30). Catalysed by serine O-acetyltransferase: cysE (F9K07_11130).
Step 2: O-Acetyl-L-serine + Hydrogen sulfide => L-Cysteine. O-Acetyl-L-serine + Hydrogen sulfide <=> L-Cysteine + Acetate (R00897, EC 2.5.1.47). Catalysed by cysteine synthase: cysK (F9K07_14570).

Reaction sequence 2 (genes listed for only part of it):
Step 1: Sulfate <=> Adenylyl sulfate. ATP + Sulfate <=> Diphosphate + Adenylyl sulfate (R00529, EC 2.7.7.4). Catalysed by sulfate adenylyltransferase subunit 1: F9K07_16035; sulfate adenylyltransferase subunit 2: cysD (F9K07_16030).
Step 2: Adenylyl sulfate => 3'-Phosphoadenylyl sulfate. Reaction R00509. No gene is listed for this step.
Step 3: 3'-Phosphoadenylyl sulfate => Sulfite. Thioredoxin + 3'-Phosphoadenylyl sulfate <=> Thioredoxin disulfide + Sulfite + Adenosine 3',5'-bisphosphate (R02021, EC 1.8.4.8). Catalysed by phosphoadenosine phosphosulfate reductase: F9K07_16025.
Step 4: Sulfite <=> Hydrogen sulfide. Hydrogen sulfide + 3 NADP+ + 3 H2O <=> Sulfite + 3 NADPH + 3 H+ (R00858, EC 1.8.1.2). Catalysed by sulfite reductase (NADPH) flavoprotein alpha-component: F9K07_18250, F9K07_28600; sulfite reductase (NADPH) hemoprotein beta-component: F9K07_16015.

Reaction sequence 3 (genes listed for only part of it):
Step 1: S,S-Dimethyl-beta-propiothetin => 3-(Methylthio)propanoate. Reaction R10333. No gene is listed for this step.
Step 2: 3-(Methylthio)propanoate => 3-(Methylthio)propanoyl-CoA. ATP + 3-(Methylthio)propanoate + CoA <=> AMP + Diphosphate + 3-(Methylthio)propanoyl-CoA (R10820, EC 6.2.1.44). Catalysed by 3-(methylthio)propionyl---CoA ligase: F9K07_06155, F9K07_14590, F9K07_22190, F9K07_22315, F9K07_22575.
Step 3: 3-(Methylthio)propanoyl-CoA => 3-(Methylthio)acryloyl-CoA. 3-(Methylthio)propanoyl-CoA + Acceptor <=> 3-(Methylthio)acryloyl-CoA + Reduced acceptor (R11130, EC 1.3.99.41). Catalysed by 3-(methylsulfanyl)propanoyl-CoA dehydrogenase: F9K07_05465, F9K07_20460.
Step 4: 3-(Methylthio)acryloyl-CoA => Methanethiol + Acetaldehyde. 3-(Methylthio)acryloyl-CoA + 2 H2O <=> Acetaldehyde + Methanethiol + CoA + CO2 (R10936, EC 4.2.1.155). Catalysed by (methylthio)acryloyl-CoA hydratase: F9K07_12120.

Further reactions:
Thiosulfate => Sulfate. Thiosulfate + 5 H2O + 8 Ferricytochrome c <=> 2 Sulfate + 8 Ferrocytochrome c + 10 H+ (R10151). Catalysed by L-cysteine S-thiosulfotransferase: soxA (F9K07_22655); L-cysteine S-thiosulfotransferase: soxX (F9K07_22650); S-sulfosulfanyl-L-cysteine sulfohydrolase: soxB (F9K07_22645); sulfane dehydrogenase subunit SoxC: soxC (F9K07_22680), soxC (F9K07_22785); sulfur-oxidizing protein SoxY: soxY (F9K07_22665); sulfur-oxidizing protein SoxZ: soxZ (F9K07_22660); S-disulfanyl-L-cysteine oxidoreductase SoxD: F9K07_22675, F9K07_22780.
Hydrogen sulfide => Sulfur. Hydrogen sulfide + 2 Ferricytochrome c <=> Sulfur + 2 Ferrocytochrome c + 2 H+ (R09499, EC 1.8.2.3). Catalysed by sulfide dehydrogenase [flavocytochrome c] flavoprotein chain: F9K07_22725; cytochrome subunit of sulfide dehydrogenase: F9K07_22720.
O-Succinyl-L-homoserine + Hydrogen sulfide => Succinate + L-Homocysteine. O-Succinyl-L-homoserine + Hydrogen sulfide <=> L-Homocysteine + Succinate (R01288, EC 2.5.1.-). Catalysed by O-succinylhomoserine sulfhydrylase: F9K07_22360.
Thiosulfate => Sulfite. Thiosulfate + Cyanide ion <=> Sulfite + Thiocyanate (R01931, EC 2.8.1.1). Catalysed by thiosulfate/3-mercaptopyruvate sulfurtransferase: F9K07_10350.
L-Homoserine => O-Succinyl-L-homoserine. Succinyl-CoA + L-Homoserine <=> CoA + O-Succinyl-L-homoserine (R01777, EC 2.3.1.46). Catalysed by homoserine O-acetyltransferase/O-succinyltransferase: F9K07_10735, F9K07_29240.

Other genes on the map:
F9K07_18580: sulfate ABC transporter substrate-binding protein [K02048]
F9K07_18505: sulfate ABC transporter substrate-binding protein [K23163]
cysT (F9K07_18585): sulfate ABC transporter permease subunit CysT [K02046]
cysW (F9K07_18590): sulfate ABC transporter permease subunit CysW [K02047]
F9K07_18595: sulfate ABC transporter ATP-binding protein [K02045; EC 7.3.2.3]
F9K07_21775: ABC transporter substrate-binding protein [K15553]
F9K07_28010: PhnD/SsuA/transferrin family substrate-binding protein [K15553]
F9K07_29080: PhnD/SsuA/transferrin family substrate-binding protein [K15553]
F9K07_06395: ABC transporter permease [K15554]
F9K07_21750: ABC transporter permease [K15554]
F9K07_28020: ABC transporter permease [K15554]
F9K07_29090: ABC transporter permease subunit [K15554]
F9K07_21755: ABC transporter ATP-binding protein [K15555; EC 7.6.2.14]
F9K07_28015: ABC transporter ATP-binding protein [K15555; EC 7.6.2.14]
F9K07_29085: ABC transporter ATP-binding protein [K15555; EC 7.6.2.14]

Name of this pathway: Sulfur metabolism - Hydrogenophaga sp. BPS33
KEGG pathway hyn00920
Class: Metabolism > Energy metabolism

Sulfur is an essential element for life and the metabolism of organic sulfur compounds plays an important role in the global sulfur cycle. Sulfur occurs in various oxidation states ranging from +6 in sulfate to -2 in sulfide (H2S). Sulfate reduction can occur in both an energy consuming assimilatory pathway and an energy producing dissimilatory pathway. The assimilatory pathway, which is found in a wide range of organisms, produces reduced sulfur compounds for the biosynthesis of S-containing amino acids and does not lead to direct excretion of sulfide. In the dissimilatory pathway, which is restricted to obligatory anaerobic bacterial and archaeal lineages, sulfate (or sulfur) is the terminal electron acceptor of the respiratory chain producing large quantities of inorganic sulfide. Both pathways start from the activation of sulfate by reaction with ATP to form adenylyl sulfate (APS). In the assimilatory pathway APS is converted to 3'-phosphoadenylyl sulfate (PAPS) and then reduced to sulfite, and sulfite is further reduced to sulfide by the assimilatory sulfite reductase. In the dissimilatory pathway APS is directly reduced to sulfite, and sulfite is further reduced to sulfide by the dissimilatory sulfite reductase. The capacity for oxidation of sulfur is quite widespread among bacteria and archaea, comprising phototrophs and chemolithoautotrophs. The SOX (sulfur-oxidation) system is a well-known sulfur oxidation pathway and is found in both photosynthetic and non-photosynthetic sulfur-oxidizing bacteria. Green sulfur bacteria and purple sulfur bacteria carry out anoxygenic photosynthesis with reduced sulfur compounds such as sulfide and elemental sulfur, as well as thiosulfate (in some species with the SOX system), as the electron donor for photoautotrophic growth. In some chemolithoautotrophic sulfur oxidizers (such as Thiobacillus denitrificans), it has been suggested that dissimilatory sulfur reduction enzymes operate in the reverse direction, forming a sulfur oxidation pathway from sulfite to APS and then to sulfate.

Modules complete in this genome:
Cysteine biosynthesis, serine => cysteine (M00021)
Sulfur oxidation, SOX system, thiosulfate => sulfate (M00595)
Sulfide oxidation, sulfide => sulfur (M00985)
